100886.328 (emmamglass/ProbioticsAndWomensHealth): Valine, leucine and isoleucine biosynthesis
Organism: Catenibacterium mitsuokai
16 reactions and 9 genes.
The model file names no subsystems; reactions are grouped by the subsystem or pathway that their identifiers have in BiGG, VMH, KEGG or MetaCyc, so a group may be only a fragment of its pathway.
Identifiers like erm:EYR00_14205 are KEGG genes, often of other species, which seem to stand in for this genome's matching genes.

- 2 Pyruvate + H+ => CO2 + (2S)-2-hydroxy-2-methyl-3-oxobutanoate in the cytosol. (S)-2-acetolactate pyruvate-lyase (carboxylating) (EC 2.2.1.6, 4.1.3.18), encoded by erm:EYR00_14205 or ebm:SG0102_05620.
- NADPH + H+ + (2S)-2-hydroxy-2-methyl-3-oxobutanoate <=> (2R)-2,3-dihydroxy-3-methylbutanoate + NADP in the cytosol. (R)-2,3-Dihydroxy-3-methylbutanoate:NADP+ oxidoreductase (isomerizing) (EC 1.1.1.86), encoded by erm:EYR00_14230.
- (2R)-2,3-dihydroxy-3-methylbutanoate => H2O + 3-Methyl-2-oxobutanoate in the cytosol. (R)-2,3-Dihydroxy-3-methylbutanoate hydro-lyase (EC 4.2.1.9), encoded by ebm:SG0102_05670.
- H2O + Acetyl-CoA + 3-Methyl-2-oxobutanoate => 2-Isopropylmalate + CoA + H+ in the cytosol. 2-Isopropylmalate Synthase (EC 2.3.3.13, 4.1.3.12), encoded by ebm:SG0102_05610 or rgn:RGna_03835.
- 2-Isopropylmalate <=> 2-Isopropylmaleate + H2O in the cytosol. Isopropylmalate Isomerase (EC 4.2.1.33), encoded by erm:EYR00_14225 or ebm:SG0102_05650.
- 3-Isopropylmalate <=> H2O + 2-Isopropylmaleate in the cytosol. Isopropylmalate Isomerase (EC 4.2.1.33), encoded by erm:EYR00_14225 or ebm:SG0102_05650.
- (2S)-2-hydroxy-2-methyl-3-oxobutanoate <=> 2-Oxo-3-hydroxyisovalerate in the cytosol. (S)-2-Acetolactate methylmutase (EC 1.1.1.86, 5.4.99.3), encoded by erm:EYR00_14230.
- NADP + 2,3-Dihydroxy-isovalerate <=> NADPH + H+ + 2-Oxo-3-hydroxyisovalerate in the cytosol. (R)-2,3-Dihydroxy-3-methylbutanoate:NADP+ oxidoreductase (EC 1.1.1.86), encoded by erm:EYR00_14230.
- 2,3-Dihydroxy-3-methylvalerate + NADP <=> NADPH + H+ + (R)-3-Hydroxy-3-methyl-2-oxopentanoate in the cytosol. (R)-2,3-Dihydroxy-3-methylpentanoate:NADP+ oxidoreductase (EC 1.1.1.86), encoded by erm:EYR00_14230.
- 2-Aceto-2-hydroxybutanoate <=> (R)-3-Hydroxy-3-methyl-2-oxopentanoate in the cytosol. (S)-2-Aceto-2-hydroxybutanoate:NADP+ oxidoreductase (isomerizing) (EC 1.1.1.86, 5.4.99.3), encoded by erm:EYR00_14230.
- 2,3-Dihydroxy-3-methylvalerate => H2O + 3MOP in the cytosol. Dihydroxy-Acid Dehydratase (EC 4.2.1.9), encoded by ebm:SG0102_05670.
- D-Citramalate <=> H2O + Citraconate in the cytosol. (R)-2-Methylmalate Hydro-Lyase (EC 4.2.1.35), encoded by erm:EYR00_14225 or ebm:SG0102_05650.
- Citraconate + H2O <=> D-erythro-3-Methylmalate in the cytosol. 2-methylmaleate hydratase, encoded by erm:EYR00_14225 or ebm:SG0102_05650.
- NAD + D-erythro-3-Methylmalate => NADH + CO2 + 2-Oxobutyrate in the cytosol. (2R,3S)-3-methylmalate:NAD+ oxidoreductase (EC 1.1.1.85), encoded by ebm:SG0102_05660.
- Pyruvate + H+ + 2-Oxobutyrate <=> CO2 + 2-Aceto-2-hydroxybutanoate in the cytosol. Acetolactate Synthase (EC 2.2.1.6), encoded by erm:EYR00_14205 or ebm:SG0102_05620.
- NAD + 3-Isopropylmalate <=> 2-isopropyl-3-oxosuccinate + NADH + H+ in the cytosol. (2R,3S)-3-isopropylmalate:NAD+ oxidoreductase (EC 1.1.1.85), encoded by ebm:SG0102_05660.

Genes: erm:EYR00_14205, ebm:SG0102_05620, ebm:SG0102_05610, rgn:RGna_03835, erm:EYR00_14230, ebm:SG0102_05670, erm:EYR00_14225, ebm:SG0102_05650, ebm:SG0102_05660